Model Exported from COBRA Toolbox (emilpaulitz/PCM): MetaCyc:methylerythritol phosphate pathway I
Organism: an organism or community that the file does not name
12 reactions and 8 genes.

1. CDP-ME_kinase, EC 2.7.1.148
   Adenosine 5-triphosphate + 4-Cytidine_5-diphospho-2-C-methyl-D-erythritol -> Adenosine 5-diphosphate + H+, proton + 2-Phospho-4-cytidine_5-diphospho-2-C-methyl-D-erythritol  (chloroplast)
   Genes: ATBla_1_2G26380

2. 1-deoxy-D-xylulose-5-phosphate_isomeroreductase (reversible), EC 1.1.1.267
   NADPH + H+, proton + 1-Deoxy-D-xylulose_5-phosphate -> NADP+ + 2-C-Methyl-D-erythritol_4-phosphate  (chloroplast)
   Genes: ATBla_1_5G61450

3. 1-deoxy-D-xylulose-5-phosphate_isomeroreductase, EC 1.1.1.267
   NADP+ + 2-C-Methyl-D-erythritol_4-phosphate -> NADPH + H+, proton + 1-Deoxy-D-xylulose_5-phosphate  (chloroplast)
   Genes: ATBla_1_5G61450

4. 1-deoxy-D-xylulose-5-phosphate_synthase, EC 2.2.1.7
   Pyruvate + H+, proton + Glyceraldehyde 3-phosphate -> 1-Deoxy-D-xylulose_5-phosphate + CO2, carbon dioxide  (chloroplast)
   Genes: ATBla_1_3G30770

5. 1-deoxy-D-xylulose-5-phosphate_synthase, EC 2.2.1.7
   Pyruvate + H+, proton + Glyceraldehyde 3-phosphate -> 1-Deoxy-D-xylulose_5-phosphate + CO2, carbon dioxide  (chloroplast)
   Genes: ATBla_1_4G22630

6. 2-C-methyl-D-erythritol 4-phosphate cytidylyltransferase, EC 2.7.7.60
   H+, proton + 2-C-Methyl-D-erythritol_4-phosphate + Cytidine triphosphate -> Diphosphate, Pyrophosphate + 4-Cytidine_5-diphospho-2-C-methyl-D-erythritol  (chloroplast)
   Genes: ATBla_1_2G11340

7. 2-C-methyl-D-erythritol_4-phosphate_cytidylyltransferase (reversible), EC 2.7.7.60
   Diphosphate, Pyrophosphate + 4-Cytidine_5-diphospho-2-C-methyl-D-erythritol -> H+, proton + 2-C-Methyl-D-erythritol_4-phosphate + Cytidine triphosphate  (chloroplast)
   Genes: ATBla_1_2G11340

8. 2-Phospho-4-(cytidine 5'-diphospho)-2-C-methyl-D-erythritol CMP-lyase (cyclizing), EC 4.6.1.12
   2-Phospho-4-cytidine_5-diphospho-2-C-methyl-D-erythritol -> 2-C-Methyl-D-erythritol 2 4-cyclodiphosphate + Cytidine 5-monophosphate  (chloroplast)
   Genes: ATBla_1_1G56700

9. isopentenyl-diphosphate Delta3-Delta2-isomerase, EC 5.3.3.2
   [PR0101] Isopentenyl_diphosphate -> Dimethylallyl_diphosphate  (chloroplast)
   Genes: ATBla_1_3G11860

10. isopentenyl-diphosphate Delta3-Delta2-isomerase (reversible), EC 5.3.3.2
   Dimethylallyl_diphosphate -> [PR0101] Isopentenyl_diphosphate  (chloroplast)
   Genes: ATBla_1_3G11860

11. isopentenyl-diphosphate Delta3-Delta2-isomerase, EC 5.3.3.2
   [PR0101] Isopentenyl_diphosphate -> Dimethylallyl_diphosphate  (chloroplast)
   Genes: ATBla_1_5G24240

12. isopentenyl-diphosphate Delta3-Delta2-isomerase (reversible), EC 5.3.3.2
   Dimethylallyl_diphosphate -> [PR0101] Isopentenyl_diphosphate  (chloroplast)
   Genes: ATBla_1_5G24240